A KEGG organism pathway
Organism: Corynebacterium urealyticum DSM 7109 (Prokaryotes > Bacteria > Actinomycetota > Corynebacterium)
The steps and any description are KEGG's general ones. This genome's genes are matched to them by orthology.

[Reactions]
  5-Carboxy-2-pentenoyl-CoA => (3S)-3-Hydroxyadipyl-CoA. 5-Carboxy-2-pentenoyl-CoA + H2O <=> (3S)-3-Hydroxyadipyl-CoA (R06942, EC 4.2.1.17). Catalysed by enoyl-CoA hydratase: echA3 (cu1591).
  (3S)-3-Hydroxyadipyl-CoA => 3-Oxoadipyl-CoA. (3S)-3-Hydroxyadipyl-CoA + NAD+ <=> 3-Oxoadipyl-CoA + NADH + H+ (R06941, EC 1.1.1.157). Catalysed by 3-hydroxybutyryl-CoA dehydrogenase: fadB2 (cu1346).
  Phenylpyruvate <=> L-Phenylalanine. L-Phenylalanine + 2-Oxoglutarate <=> Phenylpyruvate + L-Glutamate (R00694, EC 2.6.1.9). Catalysed by histidinol-phosphate aminotransferase: cu1938.

Name of this pathway: Phenylalanine metabolism - Corynebacterium urealyticum DSM 7109
KEGG pathway cur00360
Class: Metabolism > Amino acid metabolism
